Tryptophan metabolism in Saccharomyces cerevisiae S288C
Subsystem of Results_151006_Aerobic_0.25_iMM904_NADcorrected_1127_FTHFLm_Rintala_Aerobic (tlawrence3/Tasmanian-Devil), a genome-scale metabolic model of Saccharomyces cerevisiae S288C. It holds 9 reactions and 8 genes.
The model file names no subsystems; reactions are grouped by the subsystem or pathway that their identifiers have in BiGG, VMH, KEGG or MetaCyc, so a group may be only a fragment of its pathway.

- 2 Acetyl_CoA → Acetoacetyl_CoA + Coenzyme_A in the mitochondrion. Acetyl CoA C acetyltransferase  mitochondrial (EC 2.3.1.9), encoded by ERG10 [YPL028W].
- O2 + L_Tryptophan → L_Formylkynurenine in the cytosol. L Tryptophanoxygen 2 3 oxidoreductase  decyclizing (EC 1.13.11.11, 1.13.11.52), encoded by BNA2 [YJR078W].
- L_Formylkynurenine + H2O → L_Kynurenine + Formate + H in the cytosol. N Formyl L kynurenine amidohydrolase (EC 3.5.1.9), encoded by BNA7 [YDR428C].
- L_Kynurenine + H2O → L_Alanine + Anthranilate + H in the cytosol. Kynureninase (EC 3.7.1.3), encoded by BNA5 [YLR231C].
- L_Kynurenine + H + Nicotinamide adenine dinucleotide phosphate reduced + O2 → H2O + 3 Hydroxy L kynurenine + NADP+ in the cytosol. Kynurenine 3 monooxygenase (EC 1.14.13.9), encoded by BNA4 [YBL098W].
- H2O + 3 Hydroxy L kynurenine → 3_Hydroxyanthranilate + L_Alanine in the cytosol. 3 Hydroxy L kynurenine hydrolase (EC 3.7.1.3), encoded by BNA5 [YLR231C].
- 3_Hydroxyanthranilate + O2 → 2 Amino 3 carboxymuconate semialdehyde + H in the cytosol. 3 hydroxyanthranilate 3 4 dioxygenase (EC 1.13.11.6), encoded by BNA1 [YJR025C].
- 2 Amino 3 carboxymuconate semialdehyde → H2O + H + Quinolinate in the cytosol. Quinolinate Synthase  Eukaryotic, no gene assigned.
- 2_Oxoglutarate + L_Tryptophan ⇌ L_Glutamate + Indolepyruvate in the cytosol. Tryptophan transaminase (EC 2.6.1.27), encoded by ARO8 [YGL202W] or ARO9 [YHR137W].

Genes: BNA1, ERG10, BNA7, BNA5, BNA4, BNA2, ARO8, ARO9